O-glycan degradation in Staphylococcus epidermidis NIHLM067
Subsystem of AGORA2 Staphylococcus epidermidis NIHLM067, a genome-scale metabolic model of Staphylococcus epidermidis NIHLM067, version 2.01. It holds 4 reactions and 1 gene.

1. GD1b synthase
   CMP-N-acetyl-beta-neuraminate(2-) + ganglioside GM1 ⇌ CMP + GD1b + proton  (cytosol)
   Genes: HMPREF9991_RS07465

2. GD2 synthase
   N-Acetyl-D-galactosaminyl-1,4-beta-N-acetylneuraminyl-2,3-alpha-D- galactosyl-1,4-beta-D-glucosylceramide + CMP-N-acetyl-beta-neuraminate(2-) ⇌ CMP + GD2 + proton  (cytosol)
   Genes: HMPREF9991_RS07465

3. GQ1 synthase
   CMP-N-acetyl-beta-neuraminate(2-) + GT1a ⇌ CMP + GQ1 + proton  (cytosol)
   Genes: HMPREF9991_RS07465

4. GT1b synthase
   CMP-N-acetyl-beta-neuraminate(2-) + N-acetylneuraminosyl-D-galactosyl-N-acetyl-D-galactosaminyl-(N-acetylneuraminosyl)-D-galactosyl-D-glucosylceramide dianion ⇌ CMP + GT1b + proton  (cytosol)
   Genes: HMPREF9991_RS07465